Pathway: Degradation of aromatic compounds - Paludibacterium flexuosum
KEGG pathway pflx01220
Organism: Paludibacterium flexuosum (Prokaryotes > Bacteria > Betaproteobacteria > Paludibacterium)
The steps and any description are KEGG's general ones. This genome's genes are matched to them by orthology.
Only part of this genome's gene assignments is listed here.
Class: Pathway map

[Reactions]
Acetaldehyde => Acetyl-CoA. Acetaldehyde + CoA + NAD+ <=> Acetyl-CoA + NADH + H+ (R00228, EC 1.2.1.10). Catalysed by acetaldehyde dehydrogenase / alcohol dehydrogenase: adhE (THUN1379_30520).
1-Hydroxymethylnaphthalene => 1-Naphthaldehyde. 1-Hydroxymethylnaphthalene + NAD+ <=> 1-Naphthaldehyde + NADH + H+ (R06917, EC 1.1.1.1). Catalysed by acetaldehyde dehydrogenase / alcohol dehydrogenase: adhE.
(2-Naphthyl)methanol => 2-Naphthaldehyde. (2-Naphthyl)methanol + NAD+ <=> 2-Naphthaldehyde + NADH + H+ (R06927, EC 1.1.1.1). Catalysed by acetaldehyde dehydrogenase / alcohol dehydrogenase: adhE.
